# Pyrimidine metabolism - Microbacterium sp. J1-1
KEGG pathway micj00240
Organism: Microbacterium sp. J1-1 (Prokaryotes > Bacteria > Actinomycetota > Microbacterium)
The steps and any description are KEGG's general ones. This genome's genes are matched to them by orthology.
Only part of this genome's gene assignments is listed here.
Class: Metabolism > Nucleotide metabolism

Pyrimidine deoxyribonucleotide biosynthesis, UDP => dTTP (module M00938, complete in this genome):
Step 1: UDP => dUDP. dUDP + Thioredoxin disulfide + H2O <=> Thioredoxin + UDP (R02018, EC 1.17.4.1). Catalysed by ribonucleoside-diphosphate reductase alpha chain: nrdE (LRQ07_12520).
Step 2: dUDP <=> dUTP. ATP + dUDP <=> ADP + dUTP (R02331, EC 2.7.4.6). Catalysed by nucleoside-diphosphate kinase: ndk (LRQ07_10130).
Step 3: dUTP => dUMP. dUTP + H2O <=> dUMP + Diphosphate (R02100, EC 3.6.1.23). Catalysed by dUTP diphosphatase: dut (LRQ07_09270).
Step 4: dUMP => dTMP. Reaction R02101 or R06613.
Step 5: dTMP => dTDP. ATP + dTMP <=> ADP + dTDP (R02094, EC 2.7.4.9). Catalysed by dTMP kinase: tmk (LRQ07_13080).
Step 6: dTDP <=> dTTP. ATP + dTDP <=> ADP + dTTP (R02093, EC 2.7.4.6). Catalysed by nucleoside-diphosphate kinase: ndk.

Deoxyribonucleotide biosynthesis, ADP/GDP/CDP/UDP => dATP/dGTP/dCTP/dUTP (module M00053, partly present):
Step 1: ADP => dADP. dADP + Thioredoxin disulfide + H2O <=> Thioredoxin + ADP (R02017, EC 1.17.4.1). Catalysed by ribonucleoside-diphosphate reductase alpha chain: nrdE.
Step 2: dADP => dATP. ATP + dADP <=> ADP + dATP (R01137, EC 2.7.4.6). Catalysed by nucleoside-diphosphate kinase: ndk.
Step 3: New starting compound: GDP => dGDP. dGDP + Thioredoxin disulfide + H2O <=> GDP + Thioredoxin (R02019, EC 1.17.4.1). Catalysed by ribonucleoside-diphosphate reductase alpha chain: nrdE.
Step 4: dGDP => dGTP. ATP + dGDP <=> ADP + dGTP (R01857, EC 2.7.4.6). Catalysed by nucleoside-diphosphate kinase: ndk.
Step 5: New starting compound: CDP => dCDP. dCDP + Thioredoxin disulfide + H2O <=> Thioredoxin + CDP (R02024, EC 1.17.4.1). Catalysed by ribonucleoside-diphosphate reductase alpha chain: nrdE.
Step 6: dCDP <=> dCTP. ATP + dCDP <=> ADP + dCTP (R02326, EC 2.7.4.6). Catalysed by nucleoside-diphosphate kinase: ndk.
Step 7: New starting compound: UDP => dUDP. Reaction R02018 (nrdE), as in step 1 of module M00938.
Step 8: dUDP <=> dUTP. Reaction R02331 (ndk), as in step 2 of module M00938.

Pyrimidine ribonucleotide biosynthesis, UMP => UDP/UTP,CDP/CTP (module M00052, partly present):
Step 1: UMP <=> UDP. ATP + UMP <=> ADP + UDP (R00158, EC 2.7.4.22). Catalysed by uridylate kinase: pyrH (LRQ07_08205).
Step 2: UDP <=> UTP. ATP + UDP <=> ADP + UTP (R00156, EC 2.7.4.6). Catalysed by nucleoside-diphosphate kinase: ndk.
Step 3: UTP => CTP. Reaction R00571 or R00573.
Step 4: CTP <=> CDP. ATP + CDP <=> ADP + CTP (R00570, EC 2.7.4.6). Catalysed by nucleoside-diphosphate kinase: ndk.

Further reactions:
  L-Glutamine => Carbamoyl phosphate. 2 ATP + L-Glutamine + HCO3- + H2O <=> 2 ADP + Orthophosphate + L-Glutamate + Carbamoyl phosphate (R00575, EC 6.3.5.5). Catalysed by carbamoyl-phosphate synthase small subunit: carA (LRQ07_08880).
  Orotate + 5-Phospho-alpha-D-ribose 1-diphosphate <=> Orotidine 5'-phosphate. Orotidine 5'-phosphate + Diphosphate <=> Orotate + 5-Phospho-alpha-D-ribose 1-diphosphate (R01870, EC 2.4.2.10). Catalysed by orotate phosphoribosyltransferase: pyrE (LRQ07_16335).
  Orotidine 5'-phosphate => UMP. Orotidine 5'-phosphate <=> UMP + CO2 (R00965, EC 4.1.1.23). Catalysed by orotidine-5'-phosphate decarboxylase: pyrF (LRQ07_08870).
  Uracil => UMP. UMP + Diphosphate <=> Uracil + 5-Phospho-alpha-D-ribose 1-diphosphate (R00966, EC 2.4.2.9). Catalysed by uracil phosphoribosyltransferase: upp (LRQ07_03600); pyrimidine operon attenuation protein / uracil phosphoribosyltransferase: pyrR (LRQ07_08900).
  dUMP => dUDP. ATP + dUMP <=> ADP + dUDP (R02098, EC 2.7.4.9). Catalysed by dTMP kinase: tmk.
  CMP <=> CDP. ATP + CMP <=> ADP + CDP (R00512, EC 2.7.4.25). Catalysed by CMP/dCMP kinase: cmk (LRQ07_11375).
  dCMP <=> dCDP. ATP + dCMP <=> ADP + dCDP (R01665, EC 2.7.4.25). Catalysed by CMP/dCMP kinase: cmk.
  2'-Deoxy-5-hydroxymethylcytidine-5'-diphosphate => 2'-Deoxy-5-hydroxymethylcytidine-5'-triphosphate. 2'-Deoxy-5-hydroxymethylcytidine-5'-diphosphate + ATP <=> 2'-Deoxy-5-hydroxymethylcytidine-5'-triphosphate + ADP (R00139, EC 2.7.4.6). Catalysed by nucleoside-diphosphate kinase: ndk.
  Deoxycytidine => Deoxyuridine. Deoxycytidine + H2O <=> Deoxyuridine + Ammonia (R02485, EC 3.5.4.5). Catalysed by cytidine deaminase: LRQ07_02100.
  dCTP => dUTP. dCTP + H2O <=> dUTP + Ammonia (R02325, EC 3.5.4.13). Catalysed by dCTP deaminase: dcd (LRQ07_16845).
  Cytidine => Uridine. Cytidine + H2O <=> Uridine + Ammonia (R01878, EC 3.5.4.5). Catalysed by cytidine deaminase: LRQ07_02100.

Modules complete in this genome:
  Pyrimidine deoxyribonucleotide biosynthesis, UDP => dTTP (M00938)
